C5-Branched dibasic acid metabolism in Azospira oryzae (strain ATCC BAA-33 / DSM 13638 / PS)
Subsystem of Path2Models BMID000000140236, a genome-scale metabolic model of Azospira oryzae (strain ATCC BAA-33 / DSM 13638 / PS). It holds 9 reactions and 13 genes.
The model assigns no subsystems; reactions are grouped by the KEGG pathway of their KEGG reaction, so a group may be only a fragment of its pathway. Arrows are two-way because the pipeline did not curate directions.

- H2O + citraconate(2-) <=> D-erythro-3-methylmalate(2-) in the intracellular. R03898 (EC 4.2.1.35), encoded by Dsui_3199 or Dsui_3201.
- NADH(2-) + CO(2) + 2-oxobutanoate <=> D-erythro-3-methylmalate(2-) + NAD(+) in the intracellular. (2R,3S)-3-methylmalate:NAD+ oxidoreductase (EC 1.1.1.85, 1.1.1.n5), encoded by Dsui_3198.
- H2O + citraconate(2-) <=> D-citramalate(2-) in the intracellular. (R)-2-Methylmalate hydro-lyase (EC 4.2.1.35), encoded by Dsui_3199 or Dsui_3201.
- H(+) + 2 pyruvate <=> CO(2) + 2-acetyllactate in the intracellular. pyruvate:pyruvate acetaldehydetransferase (decarboxylating) (EC 2.2.1.6, 4.1.3.18), encoded by Dsui_1925 or Dsui_1926 or Dsui_3528 or Dsui_3529 or MetaCyc_GHAS_1925_MONOMER or MetaCyc_GHAS_3528_MONOMER or MetaCyc_GHAS_3529_MONOMER.
- CoA + itaconate(2-) + ATP <=> itaconyl-CoA(5-) + ADP + phosphate in the intracellular. Itaconate:CoA ligase (ADP-forming) (EC 6.2.1.5), encoded by Dsui_1445 or Dsui_1446.
- pyruvate + acetate <=> L-citramalate(2-) in the intracellular. (2S)-2-hydroxy-2-methylbutanedioate pyruvate-lyase (acetate-forming) (EC 4.1.3.22), encoded by MetaCyc_GHAS_984_MONOMER.
- L-citramalate(2-) <=> mesaconate + H2O in the intracellular. (S)-2-Methylmalate hydro-lyase (EC 4.2.1.34), no gene assigned.
- mesaconate + NH4(+) <=> threo-3-methyl-L-aspartate(1-) in the intracellular. L-threo-3-Methylaspartate ammonia-lyase (EC 4.3.1.2), no gene assigned.
- L-glutamate <=> threo-3-methyl-L-aspartate(1-) in the intracellular. L-threo-3-Methylaspartate carboxy-aminomethylmutase (EC 5.4.99.1), no gene assigned.